AGORA2 Escherichia coli P0304777 2: Pyrimidine synthesis
Organism: Escherichia coli P0304777 2
23 reactions and 17 genes.

1. Carbamoyl-Phosphate Synthase (Glutamine-Hydrolysing) (CBPS), EC 6.3.5.5
   2 ATP + L-glutamine + Water + Bicarbonate → 2 ADP + Carbamoyl phosphate + L-glutamate + 2 proton + hydrogenphosphate  (cytosol)
   Genes: 1116164.3.429_4.peg or 1116164.3.430_1.peg

2. aspartate carbamoyltransferase (ASPCT), EC 2.1.3.2
   L-aspartate + Carbamoyl phosphate → N-Carbamoyl-L-aspartate + proton + hydrogenphosphate  (cytosol)
   Genes: 1116164.3.4879_5.peg

3. Dihydroorotase (DHORTS), EC 3.5.2.3
   (S)-dihydroorotate + Water ⇌ N-Carbamoyl-L-aspartate + proton  (cytosol)
   Genes: 1116164.3.1342_6.peg

4. CTP Synthase (Glutamine) (CTPS2), EC 6.3.4.2
   ATP + L-glutamine + Water + UTP → ADP + CTP + L-glutamate + 2 proton + hydrogenphosphate  (cytosol)
   Genes: 1116164.3.3246_19.peg

5. dihydoorotic acid dehydrogenase (quinone8) (DHORD2), EC 1.3.5.2
   (S)-dihydroorotate + Ubiquinone-8 → Orotate + Ubiquinol-8  (cytosol)
   Genes: 1116164.3.1224_12.peg

6. Orotidine-5-phosphate pyrophosphate phosphoribosyltransferase (OROTPT), EC 2.4.2.10
   Orotate + 5-Phospho-alpha-D-ribose 1-diphosphate → Orotidine 5-phosphate + Diphosphate  (cytosol)
   Genes: 1116164.3.4200_13.peg

7. Orotidine-5-Phosphate Decarboxylase (OMPDC), EC 4.1.1.23
   proton + Orotidine 5-phosphate → Carbon dioxide + UMP  (cytosol)
   Genes: 1116164.3.1624_14.peg

8. dihydroorotic acid (menaquinone-8) (DHORD5), EC 1.3.5.2
   (S)-dihydroorotate + Menaquinone 8 → Menaquinol 8 + Orotate  (cytosol)
   Genes: 1116164.3.1224_12.peg

9. Uridine Kinase (ATP:Uridine) (URIK1), EC 2.7.1.213, 2.7.1.48
   ATP + Uridine → ADP + proton + UMP  (cytosol)
   Genes: ECP03047772_RS12830

10. cytidine kinase (dCTP:Cytidine) (URIK10), EC 2.7.1.48
   Cytidine + dCTP → CMP + dCDP + proton  (cytosol)
   Genes: ECP03047772_RS12830

11. cytidine kinase (dUTP:Cytidine) (URIK11), EC 2.7.1.48
   Cytidine + dUTP → CMP + dUDP + proton  (cytosol)
   Genes: ECP03047772_RS12830

12. cytidine kinase (dATP:Cytidine) (URIK12), EC 2.7.1.48
   Cytidine + dATP → CMP + dADP + proton  (cytosol)
   Genes: ECP03047772_RS12830

13. cytidine kinase (dGTP:Cytidine) (URIK13), EC 2.7.1.48
   Cytidine + dGTP → CMP + dGDP + proton  (cytosol)
   Genes: ECP03047772_RS12830

14. cytidine kinase (dTTP:Cytidine) (URIK14), EC 2.7.1.48
   Cytidine + dTTP → CMP + dTDP + proton  (cytosol)
   Genes: ECP03047772_RS12830

15. uridine kinase (GTP:Uridine) (URIK2), EC 2.7.1.48
   GTP + Uridine → GDP + proton + UMP  (cytosol)
   Genes: ECP03047772_RS12830

16. uridine kinase (ITP:Uridine) (URIK3), EC 2.7.1.48
   ITP(3-) + Uridine → proton + IDP(3-) + UMP  (cytosol)
   Genes: ECP03047772_RS12830

17. uridine kinase (UTP:Uridine) (URIK4), EC 2.7.1.48
   Uridine + UTP → proton + UDP + UMP  (cytosol)
   Genes: ECP03047772_RS12830

18. uridine kinase (dCTP:Uridine) (URIK5), EC 2.7.1.48
   dCTP + Uridine → dCDP + proton + UMP  (cytosol)
   Genes: ECP03047772_RS12830

19. uridine kinase (dUTP:Uridine) (URIK6), EC 2.7.1.48
   dUTP + Uridine → dUDP + proton + UMP  (cytosol)
   Genes: ECP03047772_RS12830

20. uridine kinase (dATP:Uridine) (URIK7), EC 2.7.1.48
   dATP + Uridine → dADP + proton + UMP  (cytosol)
   Genes: ECP03047772_RS12830

21. uridine kinase (dGTP:Uridine) (URIK8), EC 2.7.1.48
   dGTP + Uridine → dGDP + proton + UMP  (cytosol)
   Genes: ECP03047772_RS12830

22. uridine kinase (dTTP:Uridine) (URIK9), EC 2.7.1.48
   dTTP + Uridine → dTDP + proton + UMP  (cytosol)
   Genes: ECP03047772_RS12830

23. yUMP synthetase (YUMPS), EC 4.2.1.70
   alpha-D-Ribose 5-phosphate + uracil ⇌ Water + Pseudouridine 5-phosphate  (cytosol)
   Genes: (ECP03047772_RS14105 and ECP03047772_RS18995) or (ECP03047772_RS07130 and ECP03047772_RS07380 and ECP03047772_RS15695 and ECP03047772_RS08350 and ECP03047772_RS13430 and ECP03047772_RS02495)

Genes: 1116164.3.4879_5.peg, 1116164.3.429_4.peg, 1116164.3.430_1.peg, 1116164.3.3246_19.peg, 1116164.3.1224_12.peg, 1116164.3.1342_6.peg, 1116164.3.1624_14.peg, 1116164.3.4200_13.peg, ECP03047772_RS12830, ECP03047772_RS14105, ECP03047772_RS18995, ECP03047772_RS07130, ECP03047772_RS07380, ECP03047772_RS15695, ECP03047772_RS08350, ECP03047772_RS13430, ECP03047772_RS02495